One subsystem of Lactobacillus plantarum strain AG30 (Tjmoutinho/Lactobacillus), a genome-scale metabolic model of Lactiplantibacillus plantarum: 108 reactions and 112 genes.
The model file names no subsystems; reactions are grouped by the subsystem or pathway that their identifiers have in BiGG, VMH, KEGG or MetaCyc, so a group may be only a fragment of its pathway.

reaction | equation | compartment | EC | gene rule | PMID
hydrogenase (ubiquinone-8: 2 protons) | 2 H+ [cytosol] + H2 [cytosol] + Ubiquinone-8 [cytosol] -> 2 H+ [extracellular] + Ubiquinol-8 [cytosol] | several | 1.18.99.1 | 1590_._141_._peg_._350 | -
L-methionine R-oxide transport via ABC system | H2O [cytosol] + ATP [cytosol] + L-methionine R-oxide [extracellular] -> ADP [cytosol] + Phosphate [cytosol] + H+ [cytosol] + L-methionine R-oxide [cytosol] | several | - | (1590_._141_._peg_._1057 or 1590_._141_._peg_._2850) and (1590_._141_._peg_._1058 or 1590_._141_._peg_._2851) | -
Lead (Pb+2) ABC transporter | H2O [cytosol] + ATP [cytosol] + Pb [cytosol] -> ADP [cytosol] + Phosphate [cytosol] + H+ [cytosol] + Pb [extracellular] | several | - | 1590_._141_._peg_._1940 or 1590_._141_._peg_._1968 or 1590_._141_._peg_._2234 | -
glycine transport in/out via proton symport | Glycine [extracellular] + H+ [extracellular] <-> Glycine [cytosol] + H+ [cytosol] | several | 2.A.3.1.- | 1590_._141_._peg_._1123 or 1590_._141_._peg_._1960 or 1590_._141_._peg_._2951 | -
oligopeptide-transporting ATPase | H2O [cytosol] + ATP [cytosol] + L-alanylglycine [extracellular] -> ADP [cytosol] + Phosphate [cytosol] + H+ [cytosol] + L-alanylglycine [cytosol] | several | 3.6.3.23, 3.A.1.5.- | 1590_._141_._peg_._3403 or 1590_._141_._peg_._3405 or 1590_._141_._peg_._3404 or (1590_._141_._peg_._1561 or 1590_._141_._peg_._1562 or 1590_._141_._peg_._1661 or 1590_._141_._peg_._1721 or 1590_._141_._peg_._3407 or 1590_._141_._peg_._645) | -
Dipeptide transport via ABC system (ala-thr) | H2O [cytosol] + ATP [cytosol] + ala-L-Thr-L [extracellular] -> ADP [cytosol] + Phosphate [cytosol] + H+ [cytosol] + ala-L-Thr-L [cytosol] | several | 3.A.1.5.- | 1590_._141_._peg_._3403 or 1590_._141_._peg_._3405 or 1590_._141_._peg_._3404 or (1590_._141_._peg_._1561 or 1590_._141_._peg_._1562 or 1590_._141_._peg_._1661 or 1590_._141_._peg_._1721 or 1590_._141_._peg_._3407 or 1590_._141_._peg_._645) | -
Dipeptide transport via ABC system (ala-glu) | H2O [cytosol] + ATP [cytosol] + ala-L-glu-L [extracellular] -> ADP [cytosol] + Phosphate [cytosol] + H+ [cytosol] + ala-L-glu-L [cytosol] | several | 3.A.1.5.- | 1590_._141_._peg_._3403 or 1590_._141_._peg_._3405 or 1590_._141_._peg_._3404 or (1590_._141_._peg_._1561 or 1590_._141_._peg_._1562 or 1590_._141_._peg_._1661 or 1590_._141_._peg_._1721 or 1590_._141_._peg_._3407 or 1590_._141_._peg_._645) | -
salicin transport via PEP:Pyr PTS | Phosphoenolpyruvate [cytosol] + Salicin [extracellular] <-> Pyruvate [cytosol] + Salicin-6P [cytosol] | several | - | (1590_._141_._peg_._1815 or 1590_._141_._peg_._1819 or 1590_._141_._peg_._2164 or 1590_._141_._peg_._3318 or 1590_._141_._peg_._555) and (1590_._141_._peg_._1815 or 1590_._141_._peg_._1819 or 1590_._141_._peg_._2164 or 1590_._141_._peg_._555) and (1590_._141_._peg_._1815 or 1590_._141_._peg_._1819 or 1590_._141_._peg_._2164 or 1590_._141_._peg_._555) and 1590_._141_._peg_._3397 | -
D-glucosamine transport via PEP:Pyr PTS | Phosphoenolpyruvate [cytosol] + GLUM [extracellular] <-> Pyruvate [cytosol] + D-Glucosamine phosphate [cytosol] | several | - | 1590_._141_._peg_._3397 | -
D-fructose transport via PEP:Pyr PTS | Phosphoenolpyruvate [cytosol] + D-Fructose [extracellular] <-> Pyruvate [cytosol] + D-fructose-1-phosphate [cytosol] | several | - | 1590_._141_._peg_._3397 and 1590_._141_._peg_._3472 and 1590_._141_._peg_._3472 and 1590_._141_._peg_._3472 | -
mannitol transport via PEP:Pyr PTS | Phosphoenolpyruvate [cytosol] + D-Mannitol [extracellular] <-> Pyruvate [cytosol] + D-mannitol-1-phosphate [cytosol] | several | - | 1590_._141_._peg_._1530 and 1590_._141_._peg_._1532 and 1590_._141_._peg_._1532 and 1590_._141_._peg_._3397 | -
maltose transport via PEP:Pyr PTS | Phosphoenolpyruvate [cytosol] + Maltose [extracellular] <-> Pyruvate [cytosol] + maltose-6-phosphate [cytosol] | several | - | 1590_._141_._peg_._3397 | -
sucrose transport via PEP:Pyr PTS | Phosphoenolpyruvate [cytosol] + Sucrose [extracellular] <-> Pyruvate [cytosol] + 6-Phosphosucrose [cytosol] | several | - | (1590_._141_._peg_._1575 or 1590_._141_._peg_._2061) and (1590_._141_._peg_._1575 or 1590_._141_._peg_._2061) and 1590_._141_._peg_._3397 | -
Galactitol transport via PEP:Pyr PTS | Phosphoenolpyruvate [cytosol] + Dulcose [extracellular] <-> Pyruvate [cytosol] + Galactitol 1-phosphate [cytosol] | several | - | 1590_._141_._peg_._1797 and 1590_._141_._peg_._1798 and 1590_._141_._peg_._3397 | -
N-Acetyl-D-glucosamine transport via PEP:Pyr PTS | Phosphoenolpyruvate [cytosol] + N-Acetyl-D-glucosamine [extracellular] <-> Pyruvate [cytosol] + N-Acetyl-D-glucosamine 6-phosphate [cytosol] | several | - | (1590_._141_._peg_._2312 or 1590_._141_._peg_._2687) and (1590_._141_._peg_._2312 or 1590_._141_._peg_._2687) and 1590_._141_._peg_._3397 | -
arbutin transport via PEP:Pyr PTS | Phosphoenolpyruvate [cytosol] + Ursin [extracellular] <-> Pyruvate [cytosol] + Arbutin-6P [cytosol] | several | - | (1590_._141_._peg_._1815 or 1590_._141_._peg_._1819 or 1590_._141_._peg_._2164 or 1590_._141_._peg_._3318 or 1590_._141_._peg_._555) and (1590_._141_._peg_._1815 or 1590_._141_._peg_._1819 or 1590_._141_._peg_._2164 or 1590_._141_._peg_._555) and (1590_._141_._peg_._1815 or 1590_._141_._peg_._1819 or 1590_._141_._peg_._2164 or 1590_._141_._peg_._555) and 1590_._141_._peg_._3397 | -
D-sorbitol transport via PEP:Pyr PTS | Phosphoenolpyruvate [cytosol] + Sorbitol [extracellular] <-> Pyruvate [cytosol] + Sorbitol 6-phosphate [cytosol] | several | - | 1590_._141_._peg_._1767 and 1590_._141_._peg_._1769 and 1590_._141_._peg_._3397 | -
D-mannose transport via PEP:Pyr PTS | Phosphoenolpyruvate [cytosol] + D-Mannose [extracellular] <-> Pyruvate [cytosol] + D-mannose-6-phosphate [cytosol] | several | - | 1590_._141_._peg_._1254 or ((1590_._141_._peg_._1250 or 1590_._141_._peg_._1251 or 1590_._141_._peg_._1256) and (1590_._141_._peg_._1250 or 1590_._141_._peg_._1251 or 1590_._141_._peg_._1256) and 1590_._141_._peg_._1255 and 1590_._141_._peg_._3397) | -
D-glucose transport via PEP:Pyr PTS | D-Glucose [extracellular] + Phosphoenolpyruvate [cytosol] <-> Pyruvate [cytosol] + D-glucose-6-phosphate [cytosol] | several | - | 1590_._141_._peg_._3397 | -
trehalose transport via PEP:Pyr PTS | Phosphoenolpyruvate [cytosol] + TRHL [extracellular] <-> Pyruvate [cytosol] + Trehalose 6-phosphate [cytosol] | several | - | (1590_._141_._peg_._1501 or 1590_._141_._peg_._1502 or 1590_._141_._peg_._2042) and (1590_._141_._peg_._1501 or 1590_._141_._peg_._1502 or 1590_._141_._peg_._2042) and 1590_._141_._peg_._3397 | -
cellobiose transport via PEP:Pyr PTS | Phosphoenolpyruvate [cytosol] + CELB [extracellular] <-> Pyruvate [cytosol] + cellobiose 6-phoshate [cytosol] | several | - | ((1590_._141_._peg_._1362 or 1590_._141_._peg_._1365 or 1590_._141_._peg_._1480 or 1590_._141_._peg_._1519 or 1590_._141_._peg_._1824 or 1590_._141_._peg_._2273 or 1590_._141_._peg_._326 or 1590_._141_._peg_._3317) and (1590_._141_._peg_._2488 or 1590_._141_._peg_._3319)) or (1590_._141_._peg_._2274 or 1590_._141_._peg_._2487 or 1590_._141_._peg_._3318) | -
Cadmium-translocating P-type ATPase | H2O [cytosol] + ATP [cytosol] + Cd2+ [cytosol] -> ADP [cytosol] + Phosphate [cytosol] + H+ [cytosol] + Cd2+ [extracellular] | several | 3.6.3.3, 3.6.3.46, 3.A.3.-.- | 1590_._141_._peg_._1940 or 1590_._141_._peg_._1968 or 1590_._141_._peg_._2234 | -
ATP phosphohydrolase (glycerol-3-phosphate-importing) | H2O [cytosol] + ATP [cytosol] + Glycerol-3-phosphate [extracellular] -> ADP [cytosol] + Phosphate [cytosol] + H+ [cytosol] + Glycerol-3-phosphate [cytosol] | several | 3.6.3.20, 7.6.2.j | 1590_._141_._peg_._3370 or 1590_._141_._peg_._3371 | -
H2Ot5 | H2O [cytosol] -> H2O [extracellular] | several | - | - | -
Na+/glutamate symport | L-Glutamate [extracellular] + Na+ [extracellular] <-> L-Glutamate [cytosol] + Na+ [cytosol] | several | - | 1590_._141_._peg_._2455 | -
L-arabinose transport via proton symport | H+ [extracellular] + L-Arabinose [extracellular] <-> H+ [cytosol] + L-Arabinose [cytosol] | several | - | 1590_._141_._peg_._1788 | -
oligopeptide-transporting ATPase | H2O [cytosol] + ATP [cytosol] + Cys-Gly [extracellular] -> ADP [cytosol] + Phosphate [cytosol] + H+ [cytosol] + Cys-Gly [cytosol] | several | 3.6.3.23, 3.A.1.5.- | 1590_._141_._peg_._3403 or 1590_._141_._peg_._3405 or 1590_._141_._peg_._3404 or (1590_._141_._peg_._1561 or 1590_._141_._peg_._1562 or 1590_._141_._peg_._1661 or 1590_._141_._peg_._1721 or 1590_._141_._peg_._3407 or 1590_._141_._peg_._645) | -
D-gluconate transport via proton symport, reversible | H+ [extracellular] + GLCN [extracellular] <-> H+ [cytosol] + GLCN [cytosol] | several | - | 1590_._141_._peg_._3417 | -
Ammonia transport via diffusion | NH3 [extracellular] <-> NH3 [cytosol] | several | - | 1590_._141_._peg_._1423 | -
iron (II) transport via ABC system | H2O [cytosol] + ATP [cytosol] + Fe2+ [extracellular] -> ADP [cytosol] + Phosphate [cytosol] + H+ [cytosol] + Fe2+ [cytosol] | several | - | 1590_._141_._peg_._3259 | -
oligopeptide-transporting ATPase | H2O [cytosol] + ATP [cytosol] + Gly-Met [extracellular] -> ADP [cytosol] + Phosphate [cytosol] + H+ [cytosol] + Gly-Met [cytosol] | several | 3.6.3.23, 3.A.1.5.- | 1590_._141_._peg_._3403 or 1590_._141_._peg_._3405 or 1590_._141_._peg_._3404 or (1590_._141_._peg_._1561 or 1590_._141_._peg_._1562 or 1590_._141_._peg_._1661 or 1590_._141_._peg_._1721 or 1590_._141_._peg_._3407 or 1590_._141_._peg_._645) | -
phosphate-transporting ATPase | H2O [cytosol] + ATP [cytosol] + Phosphate [extracellular] <-> ADP [cytosol] + 2 Phosphate [cytosol] + H+ [cytosol] | several | 3.6.3.27, 3.A.1.7.-, 7.3.2.1 | (1590_._141_._peg_._1164 or 1590_._141_._peg_._1165) and (1590_._141_._peg_._1168 or 1590_._141_._peg_._1178) and 1590_._141_._peg_._1166 and 1590_._141_._peg_._1167 | -
nonpolar-amino-acid-transporting ATPase | H2O [cytosol] + ATP [cytosol] + L-Methionine [extracellular] -> ADP [cytosol] + Phosphate [cytosol] + L-Methionine [cytosol] + H+ [cytosol] | several | 3.6.3.22 | (1590_._141_._peg_._1057 or 1590_._141_._peg_._2850) and (1590_._141_._peg_._1058 or 1590_._141_._peg_._2851) | -
cytochrome oxidase bo3 (ubiquinol-8: 2.5 protons) | 0.5 O2 [cytosol] + 2.5 H+ [cytosol] + Ubiquinol-8 [cytosol] -> H2O [cytosol] + 2.5 H+ [extracellular] + Ubiquinone-8 [cytosol] | several | - | 1590_._141_._peg_._349 and 1590_._141_._peg_._350 | -
Choline ABC transport | H2O [cytosol] + ATP [cytosol] + Choline sulfate [extracellular] -> ADP [cytosol] + Phosphate [cytosol] + H+ [cytosol] + Choline sulfate [cytosol] | several | - | 1590_._141_._peg_._934 | -
zinc transport via ABC system | H2O [cytosol] + ATP [cytosol] + Zn2+ [extracellular] -> ADP [cytosol] + Phosphate [cytosol] + Zn2+ [cytosol] + H+ [cytosol] | several | 3.A.1.15.-, 7.2.2.s | 1590_._141_._peg_._1342 | -
choline transport via ABC system | H2O [cytosol] + ATP [cytosol] + Choline [extracellular] -> ADP [cytosol] + Phosphate [cytosol] + H+ [cytosol] + Choline [cytosol] | several | - | 1590_._141_._peg_._934 | -
oligopeptide-transporting ATPase | H2O [cytosol] + ATP [cytosol] + ala-L-asp-L [extracellular] -> ADP [cytosol] + Phosphate [cytosol] + H+ [cytosol] + ala-L-asp-L [cytosol] | several | 3.6.3.23, 3.A.1.5.- | 1590_._141_._peg_._3403 or 1590_._141_._peg_._3405 or 1590_._141_._peg_._3404 or (1590_._141_._peg_._1561 or 1590_._141_._peg_._1562 or 1590_._141_._peg_._1661 or 1590_._141_._peg_._1721 or 1590_._141_._peg_._3407 or 1590_._141_._peg_._645) | -
Gly-Phe ABC transporters | H2O [cytosol] + ATP [cytosol] + Gly-Phe [extracellular] -> ADP [cytosol] + Phosphate [cytosol] + H+ [cytosol] + Gly-Phe [cytosol] | several | 3.A.1.5.- | 1590_._141_._peg_._3403 or 1590_._141_._peg_._3405 or 1590_._141_._peg_._3404 or (1590_._141_._peg_._1561 or 1590_._141_._peg_._1562 or 1590_._141_._peg_._1661 or 1590_._141_._peg_._1721 or 1590_._141_._peg_._3407 or 1590_._141_._peg_._645) | -
D-serine transport via proton symport | H+ [extracellular] + D-Serine [extracellular] <-> H+ [cytosol] + D-Serine [cytosol] | several | 2.A.3.1.- | 1590_._141_._peg_._1123 or 1590_._141_._peg_._1960 or 1590_._141_._peg_._2951 | -
SERt2 | L-Serine [extracellular] + H+ [extracellular] <-> L-Serine [cytosol] + H+ [cytosol] | several | 2.A.42.-.- | (1590_._141_._peg_._1123 or 1590_._141_._peg_._1960 or 1590_._141_._peg_._2951) or 1590_._141_._peg_._1326 | -
D-xylose transport in via proton symport | H+ [extracellular] + Xylose [extracellular] <-> H+ [cytosol] + Xylose [cytosol] | several | - | 1590_._141_._peg_._1788 or (1590_._141_._peg_._1439 or 1590_._141_._peg_._471) | -
ferrichrome transport via ABC system | H2O [cytosol] + ATP [cytosol] + Ferrichrome [extracellular] -> ADP [cytosol] + Phosphate [cytosol] + H+ [cytosol] + Ferrichrome [cytosol] | several | - | 1590_._141_._peg_._2190 | -
D-methionine transport via ABC system | H2O [cytosol] + ATP [cytosol] + D-Methionine [extracellular] -> ADP [cytosol] + Phosphate [cytosol] + H+ [cytosol] + D-Methionine [cytosol] | several | 7.4.2.j | (1590_._141_._peg_._1057 or 1590_._141_._peg_._2850) and (1590_._141_._peg_._1058 or 1590_._141_._peg_._2851) | -
Butyro-betaine ABC transport | H2O [cytosol] + ATP [cytosol] + Butyro-betaine [extracellular] -> ADP [cytosol] + Phosphate [cytosol] + H+ [cytosol] + Butyro-betaine [cytosol] | several | - | 1590_._141_._peg_._1406 and 1590_._141_._peg_._1407 and 1590_._141_._peg_._1407 | -
Gly-Cys ABC transporters | H2O [cytosol] + ATP [cytosol] + Gly-Cys [extracellular] -> ADP [cytosol] + Phosphate [cytosol] + H+ [cytosol] + Gly-Cys [cytosol] | several | 3.A.1.5.- | 1590_._141_._peg_._3403 or 1590_._141_._peg_._3405 or 1590_._141_._peg_._3404 or (1590_._141_._peg_._1561 or 1590_._141_._peg_._1562 or 1590_._141_._peg_._1661 or 1590_._141_._peg_._1721 or 1590_._141_._peg_._3407 or 1590_._141_._peg_._645) | -
Xanthine ion-coupled transport | H+ [extracellular] + XAN [extracellular] <-> H+ [cytosol] + XAN [cytosol] | several | 2.A.40.-.- | 1590_._141_._peg_._2551 | -
oligopeptide-transporting ATPase | H2O [cytosol] + ATP [cytosol] + Gly-Gln [extracellular] -> ADP [cytosol] + Phosphate [cytosol] + H+ [cytosol] + Gly-Gln [cytosol] | several | 3.6.3.23, 3.A.1.5.- | 1590_._141_._peg_._3403 or 1590_._141_._peg_._3405 or 1590_._141_._peg_._3404 or (1590_._141_._peg_._1561 or 1590_._141_._peg_._1562 or 1590_._141_._peg_._1661 or 1590_._141_._peg_._1721 or 1590_._141_._peg_._3407 or 1590_._141_._peg_._645) | -
allantoin transport in via proton symport | H+ [extracellular] + Allantoin [extracellular] <-> H+ [cytosol] + Allantoin [cytosol] | several | - | 1590_._141_._peg_._171 or 1590_._141_._peg_._1931 | -
riboflavin transport in via proton symport | H+ [extracellular] + Riboflavin [extracellular] <-> H+ [cytosol] + Riboflavin [cytosol] | several | - | 1590_._141_._peg_._3079 or 1590_._141_._peg_._3169 | -
D-alanine transport via proton symport | H+ [extracellular] + D-Alanine [extracellular] <-> H+ [cytosol] + D-Alanine [cytosol] | several | 2.A.3.1.- | (1590_._141_._peg_._1123 or 1590_._141_._peg_._1960 or 1590_._141_._peg_._2951) or (1590_._141_._peg_._1123 or 1590_._141_._peg_._1960 or 1590_._141_._peg_._2951) | -
D-galactose transport in via proton symport | H+ [extracellular] + Galactose [extracellular] <-> H+ [cytosol] + Galactose [cytosol] | several | - | 1590_._141_._peg_._1788 | -
cytosine transport in via proton symport | H+ [extracellular] + Cytosine [extracellular] <-> H+ [cytosol] + Cytosine [cytosol] | several | - | 1590_._141_._peg_._171 or 1590_._141_._peg_._1931 | -
Na+/malate symporter | L-Malate [extracellular] + Na+ [extracellular] <-> L-Malate [cytosol] + Na+ [cytosol] | several | - | 1590_._141_._peg_._1693 or 1590_._141_._peg_._370 | -
a-ketoglutarate/malate translocator, extracellular | 2-Oxoglutarate [cytosol] + L-Malate [extracellular] <-> 2-Oxoglutarate [extracellular] + L-Malate [cytosol] | several | - | 1590_._141_._peg_._381 | -
Transport of a-ketoglutarate, extracellular | 2-Oxoglutarate [extracellular] + H+ [extracellular] <-> 2-Oxoglutarate [cytosol] + H+ [cytosol] | several | 2.A.1.6.- | 1590_._141_._peg_._1693 or 1590_._141_._peg_._370 | -
Maltose permease MAL31 | H+ [extracellular] + L-Malate [extracellular] <-> H+ [cytosol] + L-Malate [cytosol] | several | 2.A.56.-.- | 1590_._141_._peg_._1693 or 1590_._141_._peg_._370 | -
Thiamine transporter | H+ [extracellular] + Thiamin [extracellular] <-> H+ [cytosol] + Thiamin [cytosol] | several | - | 1590_._141_._peg_._171 or 1590_._141_._peg_._1931 | -
L-lactate reversible transport via proton symport | H+ [extracellular] + L-Lactate [extracellular] <-> H+ [cytosol] + L-Lactate [cytosol] | several | - | 1590_._141_._peg_._1126 | -
L-lysine reversible transport via proton symport | L-Lysine [extracellular] + H+ [extracellular] <-> L-Lysine [cytosol] + H+ [cytosol] | several | - | 1590_._141_._peg_._446 | -
Glycine betaine transport via ABC system | H2O [cytosol] + ATP [cytosol] + BET [extracellular] -> ADP [cytosol] + Phosphate [cytosol] + H+ [cytosol] + BET [cytosol] | several | 3.A.1.12.- | (1590_._141_._peg_._1406 and 1590_._141_._peg_._1407 and 1590_._141_._peg_._1407) or 1590_._141_._peg_._1406 | -
Gly-Try ABC transporters | H2O [cytosol] + ATP [cytosol] + Gly-Tyr [extracellular] -> ADP [cytosol] + Phosphate [cytosol] + H+ [cytosol] + Gly-Tyr [cytosol] | several | 3.A.1.5.- | 1590_._141_._peg_._3403 or 1590_._141_._peg_._3405 or 1590_._141_._peg_._3404 or (1590_._141_._peg_._1561 or 1590_._141_._peg_._1562 or 1590_._141_._peg_._1661 or 1590_._141_._peg_._1721 or 1590_._141_._peg_._3407 or 1590_._141_._peg_._645) | -
ATP phosphohydrolase (ferric-ion-transporting) | H2O [cytosol] + ATP [cytosol] + fe3 [extracellular] -> ADP [cytosol] + Phosphate [cytosol] + H+ [cytosol] + fe3 [cytosol] | several | 3.6.3.30, 7.2.2.e | - | -
Proton sodium antiport | H+ [cytosol] + Na+ [extracellular] <-> H+ [extracellular] + Na+ [cytosol] | several | - | (1590_._141_._peg_._1386 or 1590_._141_._peg_._2448) or (1590_._141_._peg_._2578 or 1590_._141_._peg_._2632 or 1590_._141_._peg_._539 or 1590_._141_._peg_._616) or (1590_._141_._peg_._2578 or 1590_._141_._peg_._2632 or 1590_._141_._peg_._539 or 1590_._141_._peg_._616) | -
manganese transport in via proton symport | Mn2+ [extracellular] + H+ [extracellular] -> Mn2+ [cytosol] + H+ [cytosol] | several | 2.A.55.-.- | 1590_._141_._peg_._1491 or 1590_._141_._peg_._2291 or 1590_._141_._peg_._736 | -
cobalt transport in/out via permease (no H+) | Co2+ [cytosol] <-> Co2+ [extracellular] | several | - | 1590_._141_._peg_._144 or 1590_._141_._peg_._75 | -
arsenobetaine transport in via ABC system | H2O [cytosol] + ATP [cytosol] + ARSENOBETAINE [extracellular] -> ADP [cytosol] + Phosphate [cytosol] + H+ [cytosol] + ARSENOBETAINE [cytosol] | several | - | 1590_._141_._peg_._1406 and 1590_._141_._peg_._1407 and 1590_._141_._peg_._1407 | -
L-methionine S-oxide transport via ABC system | H2O [cytosol] + ATP [cytosol] + L-Methionine S-oxide [extracellular] -> ADP [cytosol] + Phosphate [cytosol] + H+ [cytosol] + L-Methionine S-oxide [cytosol] | several | - | (1590_._141_._peg_._1057 or 1590_._141_._peg_._2850) and (1590_._141_._peg_._1058 or 1590_._141_._peg_._2851) | -
Mercury (Hg+2) ABC transporter | H2O [cytosol] + ATP [cytosol] + Hg2+ [cytosol] -> ADP [cytosol] + Phosphate [cytosol] + H+ [cytosol] + Hg2+ [extracellular] | several | - | 1590_._141_._peg_._1940 or 1590_._141_._peg_._1968 or 1590_._141_._peg_._2234 | -
oligopeptide-transporting ATPase | H2O [cytosol] + ATP [cytosol] + Ala-Leu [extracellular] -> ADP [cytosol] + Phosphate [cytosol] + H+ [cytosol] + Ala-Leu [cytosol] | several | 3.6.3.23, 3.A.1.5.- | 1590_._141_._peg_._3403 or 1590_._141_._peg_._3405 or 1590_._141_._peg_._3404 or (1590_._141_._peg_._1561 or 1590_._141_._peg_._1562 or 1590_._141_._peg_._1661 or 1590_._141_._peg_._1721 or 1590_._141_._peg_._3407 or 1590_._141_._peg_._645) | -
oligopeptide-transporting ATPase | H2O [cytosol] + ATP [cytosol] + gly-asp-L [extracellular] -> ADP [cytosol] + Phosphate [cytosol] + H+ [cytosol] + gly-asp-L [cytosol] | several | 3.6.3.23 | 1590_._141_._peg_._3403 or 1590_._141_._peg_._3405 or 1590_._141_._peg_._3404 or (1590_._141_._peg_._1561 or 1590_._141_._peg_._1562 or 1590_._141_._peg_._1661 or 1590_._141_._peg_._1721 or 1590_._141_._peg_._3407 or 1590_._141_._peg_._645) | -
cytochrome oxidase bd (menaquinol-8: 2 protons) | 0.5 O2 [cytosol] + 2 H+ [cytosol] + Menaquinol 8 [cytosol] -> H2O [cytosol] + 2 H+ [extracellular] + Menaquinone 8 [cytosol] | several | - | 1590_._141_._peg_._350 or 1590_._141_._peg_._349 | -
monosaccharide-transporting ATPase | H2O [cytosol] + ATP [cytosol] + D-Ribose [extracellular] -> ADP [cytosol] + Phosphate [cytosol] + H+ [cytosol] + D-Ribose [cytosol] | several | 3.6.3.17 | 1590_._141_._peg_._1763 | -
Hypoxanthine ion-coupled transport | H+ [extracellular] + HYXN [extracellular] <-> H+ [cytosol] + HYXN [cytosol] | several | - | 1590_._141_._peg_._2549 or 1590_._141_._peg_._585 | -
Crotono-betaine ABC transport | H2O [cytosol] + ATP [cytosol] + crotonobetaine [extracellular] -> ADP [cytosol] + Phosphate [cytosol] + H+ [cytosol] + crotonobetaine [cytosol] | several | - | 1590_._141_._peg_._1406 and 1590_._141_._peg_._1407 and 1590_._141_._peg_._1407 | -
Dipeptide transport via ABC system (gly-pro-L) | H2O [cytosol] + ATP [cytosol] + gly-pro-L [extracellular] -> ADP [cytosol] + Phosphate [cytosol] + H+ [cytosol] + gly-pro-L [cytosol] | several | 3.A.1.5.- | 1590_._141_._peg_._3403 or 1590_._141_._peg_._3405 or 1590_._141_._peg_._3404 or (1590_._141_._peg_._1561 or 1590_._141_._peg_._1562 or 1590_._141_._peg_._1661 or 1590_._141_._peg_._1721 or 1590_._141_._peg_._3407 or 1590_._141_._peg_._645) | -
Gly-Leu ABC transporters | H2O [cytosol] + ATP [cytosol] + Gly-Leu [extracellular] -> ADP [cytosol] + Phosphate [cytosol] + H+ [cytosol] + Gly-Leu [cytosol] | several | 3.A.1.5.- | 1590_._141_._peg_._3403 or 1590_._141_._peg_._3405 or 1590_._141_._peg_._3404 or (1590_._141_._peg_._1561 or 1590_._141_._peg_._1562 or 1590_._141_._peg_._1661 or 1590_._141_._peg_._1721 or 1590_._141_._peg_._3407 or 1590_._141_._peg_._645) | -
Biotin ABC transporter | H2O [cytosol] + ATP [cytosol] + BIOT [extracellular] -> ADP [cytosol] + Phosphate [cytosol] + H+ [cytosol] + BIOT [cytosol] | several | - | 1590_._141_._peg_._1434 | -
ABC-type manganese permease complex | H2O [cytosol] + ATP [cytosol] + Mn2+ [extracellular] -> ADP [cytosol] + Phosphate [cytosol] + Mn2+ [cytosol] + H+ [cytosol] | several | 3.6.3.35, 3.A.1.15.-, 7.2.2.c | 1590_._141_._peg_._373 and 1590_._141_._peg_._374 and 1590_._141_._peg_._375 | -
O2 transport via diffusion | O2 [extracellular] <-> O2 [cytosol] | several | - | - | -
Dipeptide transport via ABC system (gly-glu) | H2O [cytosol] + ATP [cytosol] + gly-glu-L [extracellular] -> ADP [cytosol] + Phosphate [cytosol] + H+ [cytosol] + gly-glu-L [cytosol] | several | - | 1590_._141_._peg_._3403 or 1590_._141_._peg_._3405 or 1590_._141_._peg_._3404 or (1590_._141_._peg_._1561 or 1590_._141_._peg_._1562 or 1590_._141_._peg_._1661 or 1590_._141_._peg_._1721 or 1590_._141_._peg_._3407 or 1590_._141_._peg_._645) | -
oligopeptide-transporting ATPase | H2O [cytosol] + ATP [cytosol] + Ala-Gln [extracellular] -> ADP [cytosol] + Phosphate [cytosol] + H+ [cytosol] + Ala-Gln [cytosol] | several | 3.6.3.23, 3.A.1.5.- | 1590_._141_._peg_._3403 or 1590_._141_._peg_._3405 or 1590_._141_._peg_._3404 or (1590_._141_._peg_._1561 or 1590_._141_._peg_._1562 or 1590_._141_._peg_._1661 or 1590_._141_._peg_._1721 or 1590_._141_._peg_._3407 or 1590_._141_._peg_._645) | -
Uracil permease | H+ [extracellular] + Uracil [extracellular] <-> H+ [cytosol] + Uracil [cytosol] | several | 2.A.40.-.- | (1590_._141_._peg_._171 or 1590_._141_._peg_._1931) or 1590_._141_._peg_._2833 | -
ATP phosphohydrolase (polar-amino-acid-importing) | H2O [cytosol] + ATP [cytosol] + L-Glutamine [extracellular] -> ADP [cytosol] + Phosphate [cytosol] + L-Glutamine [cytosol] + H+ [cytosol] | several | 3.6.3.21, 7.4.2.1 | 1590_._141_._peg_._561 | -
Dipeptide transport via ABC system (met-ala) | H2O [cytosol] + ATP [cytosol] + met-L-ala-L [extracellular] -> ADP [cytosol] + Phosphate [cytosol] + H+ [cytosol] + met-L-ala-L [cytosol] | several | 3.A.1.5.- | 1590_._141_._peg_._3403 or 1590_._141_._peg_._3405 or 1590_._141_._peg_._3404 or (1590_._141_._peg_._1561 or 1590_._141_._peg_._1562 or 1590_._141_._peg_._1661 or 1590_._141_._peg_._1721 or 1590_._141_._peg_._3407 or 1590_._141_._peg_._645) | -
Dipeptide transport via ABC system (gly-asn) | H2O [cytosol] + ATP [cytosol] + gly-asn-L [extracellular] -> ADP [cytosol] + Phosphate [cytosol] + H+ [cytosol] + gly-asn-L [cytosol] | several | 3.A.1.5.- | 1590_._141_._peg_._3403 or 1590_._141_._peg_._3405 or 1590_._141_._peg_._3404 or (1590_._141_._peg_._1561 or 1590_._141_._peg_._1562 or 1590_._141_._peg_._1661 or 1590_._141_._peg_._1721 or 1590_._141_._peg_._3407 or 1590_._141_._peg_._645) | -
Potassium uptake | K+ [extracellular] <-> K+ [cytosol] | several | 1.A.1.-.- | 1590_._141_._peg_._2933 | -
oligopeptide-transporting ATPase | H2O [cytosol] + ATP [cytosol] + Ala-His [extracellular] -> ADP [cytosol] + Phosphate [cytosol] + H+ [cytosol] + Ala-His [cytosol] | several | 3.6.3.23, 3.A.1.5.- | 1590_._141_._peg_._3403 or 1590_._141_._peg_._3405 or 1590_._141_._peg_._3404 or (1590_._141_._peg_._1561 or 1590_._141_._peg_._1562 or 1590_._141_._peg_._1661 or 1590_._141_._peg_._1721 or 1590_._141_._peg_._3407 or 1590_._141_._peg_._645) | -
thiamine transport via ABC system | H2O [cytosol] + ATP [cytosol] + Thiamin [extracellular] -> ADP [cytosol] + Phosphate [cytosol] + H+ [cytosol] + Thiamin [cytosol] | several | 7.6.2.p | 1590_._141_._peg_._1544 and 1590_._141_._peg_._1545 | -
CO2 transporter via diffusion | CO2 [extracellular] <-> CO2 [cytosol] | several | - | - | -
Branched chain amino acid:H+ symporter (Isoleucine) | H+ [extracellular] + L-Isoleucine [extracellular] -> H+ [cytosol] + L-Isoleucine [cytosol] | several | - | - | -
Octadecanoate transport via proton symport | H+ [extracellular] + ocdca [extracellular] -> H+ [cytosol] + ocdca [cytosol] | several | - | - | -
folate transport via proton simport | H+ [extracellular] + Folate [extracellular] -> H+ [cytosol] + Folate [cytosol] | several | - | - | -
sulfate transport in via proton symport | Sulfate [extracellular] + H+ [extracellular] -> Sulfate [cytosol] + H+ [cytosol] | several | 2.A.53.-.- | - | -
Pantothenate sodium symporter | PAN [extracellular] + Na+ [extracellular] -> PAN [cytosol] + Na+ [cytosol] | several | - | - | -
chlorideion transport out via diffusion | Cl- [extracellular] -> Cl- [cytosol] | several | - | - | -
ATP-dependent permease AUS1 | Lanosterol [extracellular] -> Lanosterol [cytosol] | several | - | - | -
Menaquinone transport | Menaquinone 7 [extracellular] -> Menaquinone 7 [cytosol] | several | - | - | -
NMN permease | Nicotinamide ribonucleotide [extracellular] -> Nicotinamide ribonucleotide [cytosol] | several | - | - | -
NADH dehydrogenase (demethylmenaquinone-8 & 2.8 protons) | NAD [cytosol] + 2.8 H+ [extracellular] + 2-Demethylmenaquinol 8 [cytosol] -> NADH [cytosol] + 3.8 H+ [cytosol] + 2-Demethylmenaquinone 8 [cytosol] | several | 1.6.5.3 | - | -
L-valine transport in via proton symport | H+ [extracellular] + L-Valine [extracellular] -> H+ [cytosol] + L-Valine [cytosol] | several | - | - | -
calcium transport in/out via proton antiporter | Ca2+ [extracellular] + H+ [cytosol] -> Ca2+ [cytosol] + H+ [extracellular] | several | 2.A.19.-.- | - | -
Heme transport via ABC system | H2O [cytosol] + ATP [cytosol] + Heme [extracellular] -> ADP [cytosol] + Phosphate [cytosol] + Heme [cytosol] + H+ [cytosol] | several | - | - | -
spermidine transport via ABC system | H2O [cytosol] + ATP [cytosol] + Spermidine [extracellular] -> ADP [cytosol] + Phosphate [cytosol] + H+ [cytosol] + Spermidine [cytosol] | several | 3.6.3.31 | - | -
Copper transport via ABC system | H2O [cytosol] + ATP [cytosol] + Cu2+ [extracellular] -> ADP [cytosol] + Phosphate [cytosol] + Cu2+ [cytosol] + H+ [cytosol] | several | - | 1590_._141_._peg_._1940 or 1590_._141_._peg_._1968 or 1590_._141_._peg_._2234 | -
Copper-transporting ATPase | H2O [cytosol] + ATP [cytosol] + Cu2+ [cytosol] -> ADP [cytosol] + Phosphate [cytosol] + Cu2+ [extracellular] + H+ [cytosol] | several | 3.6.3.-, 3.6.3.4, 3.A.3.-.- | 1590_._141_._peg_._1940 or 1590_._141_._peg_._1968 or 1590_._141_._peg_._2234 | -
Mg2+-importing ATPase | H2O [cytosol] + ATP [cytosol] + Mg [extracellular] -> ADP [cytosol] + Phosphate [cytosol] + H+ [cytosol] + Mg [cytosol] | several | 3.6.3.2, 7.2.2.m | - | -
magnesium transport in/out via permease (no H+) | Mg [cytosol] <-> Mg [extracellular] | several | 1.A.35.-.- | 1590_._141_._peg_._144 or 1590_._141_._peg_._75 | -

Genes: 1590_._141_._peg_._350, 1590_._141_._peg_._1057, 1590_._141_._peg_._2850, 1590_._141_._peg_._1058, 1590_._141_._peg_._2851, 1590_._141_._peg_._1940, 1590_._141_._peg_._1968, 1590_._141_._peg_._2234, 1590_._141_._peg_._1123, 1590_._141_._peg_._1960, 1590_._141_._peg_._2951, 1590_._141_._peg_._3403, 1590_._141_._peg_._3405, 1590_._141_._peg_._3404, 1590_._141_._peg_._1561, 1590_._141_._peg_._1562, 1590_._141_._peg_._1661, 1590_._141_._peg_._1721, 1590_._141_._peg_._3407, 1590_._141_._peg_._645, 1590_._141_._peg_._1815, 1590_._141_._peg_._1819, 1590_._141_._peg_._2164, 1590_._141_._peg_._3318, 1590_._141_._peg_._555, 1590_._141_._peg_._3397, 1590_._141_._peg_._3472, 1590_._141_._peg_._3370, 1590_._141_._peg_._3371, 1590_._141_._peg_._2455, 1590_._141_._peg_._1788, 1590_._141_._peg_._1530, 1590_._141_._peg_._1532, 1590_._141_._peg_._3417, 1590_._141_._peg_._1423, 1590_._141_._peg_._3259, 1590_._141_._peg_._1164, 1590_._141_._peg_._1165, 1590_._141_._peg_._1168, 1590_._141_._peg_._1178, 1590_._141_._peg_._1166, 1590_._141_._peg_._1167, 1590_._141_._peg_._349, 1590_._141_._peg_._934, 1590_._141_._peg_._1342, 1590_._141_._peg_._1575, 1590_._141_._peg_._2061, 1590_._141_._peg_._1797, 1590_._141_._peg_._1798, 1590_._141_._peg_._1326, 1590_._141_._peg_._1439, 1590_._141_._peg_._471, 1590_._141_._peg_._2190, 1590_._141_._peg_._2312, 1590_._141_._peg_._2687, 1590_._141_._peg_._1406, 1590_._141_._peg_._1407, 1590_._141_._peg_._2551, 1590_._141_._peg_._171, 1590_._141_._peg_._1931, 1590_._141_._peg_._3079, 1590_._141_._peg_._3169, 1590_._141_._peg_._1767, 1590_._141_._peg_._1769, 1590_._141_._peg_._381, 1590_._141_._peg_._1693, 1590_._141_._peg_._370, 1590_._141_._peg_._1254, 1590_._141_._peg_._1250, 1590_._141_._peg_._1251, 1590_._141_._peg_._1256, 1590_._141_._peg_._1255, 1590_._141_._peg_._1126, 1590_._141_._peg_._446, 1590_._141_._peg_._1386, 1590_._141_._peg_._2448, 1590_._141_._peg_._2578, 1590_._141_._peg_._2632, 1590_._141_._peg_._539, 1590_._141_._peg_._616, 1590_._141_._peg_._1491, 1590_._141_._peg_._2291, 1590_._141_._peg_._736, 1590_._141_._peg_._144, 1590_._141_._peg_._75, 1590_._141_._peg_._1501, 1590_._141_._peg_._1502, 1590_._141_._peg_._2042, 1590_._141_._peg_._1763, 1590_._141_._peg_._2549, 1590_._141_._peg_._585, 1590_._141_._peg_._1434, 1590_._141_._peg_._373, 1590_._141_._peg_._374, 1590_._141_._peg_._375, 1590_._141_._peg_._2833, 1590_._141_._peg_._561, 1590_._141_._peg_._2933, 1590_._141_._peg_._1544, 1590_._141_._peg_._1545, 1590_._141_._peg_._1362, 1590_._141_._peg_._1365, 1590_._141_._peg_._1480, 1590_._141_._peg_._1519, 1590_._141_._peg_._1824, 1590_._141_._peg_._2273, 1590_._141_._peg_._326, 1590_._141_._peg_._3317, 1590_._141_._peg_._2488, 1590_._141_._peg_._3319, 1590_._141_._peg_._2274, 1590_._141_._peg_._2487

Subsystem: Transport